Amino sugar and nucleotide sugar metabolism in Clostridiales bacterium VE202-01
Subsystem of 1232438.0 (lanl/friendlyNets), a genome-scale metabolic model of Clostridiales bacterium VE202-01. It holds 9 reactions and 6 genes.
The model file names no subsystems; reactions are grouped by the subsystem or pathway that their identifiers have in BiGG, VMH, KEGG or MetaCyc, so a group may be only a fragment of its pathway.

1. N-Acetyl-D-glucosamine-6-phosphate amidohydrolase, EC 3.5.1.25
   N-Acetyl-D-glucosamine 6-phosphate + H2O <=> Acetate + D-Glucosamine phosphate  (cytosol)
   Genes: MCX7950825.1

2. D-glucosamine-6-phosphate aminohydrolase (ketol isomerizing), EC 3.5.99.6
   H2O + D-Glucosamine phosphate => NH3 + D-fructose-6-phosphate  (cytosol)
   Genes: MCX7950826.1

3. UDP-N-acetylmuramate:NADP+ oxidoreductase, EC 1.1.1.158, 1.3.1.98
   UDP-MurNAc + NADP <=> UDP-N-acetylglucosamine enolpyruvate + NADPH + H+  (cytosol)
   Genes: MCX7951569.1

4. N-Acetyl-D-glucosamine 1-phosphate 1,6-phosphomutase, EC 5.4.2.3
   N-Acetyl-D-glucosamine 6-phosphate => N-Acetyl-D-glucosamine1-phosphate  (cytosol)

5. UTP:N-acetyl-alpha-D-glucosamine-1-phosphate uridylyltransferase, EC 2.7.7.23
   UTP + N-Acetyl-D-glucosamine1-phosphate => PPi + UDP-N-acetylglucosamine  (cytosol)

6. UDP-N-acetyl-D-glucosamine 2-epimerase, EC 3.2.1.183, 5.1.3.14
   UDP-N-acetylglucosamine + H2O => N-Acetyl-D-mannosamine + UDP  (cytosol)
   Genes: MCX7951457.1

7. UDP-N-acetyl-D-glucosamine 2-epimerase, EC 5.1.3.14
   UDP-N-acetylglucosamine <=> UDP-N-acetyl-D-mannosamine  (cytosol)
   Genes: MCX7951457.1

8. Phosphoenolpyruvate:UDP-N-acetyl-D-glucosamine 1-carboxyvinyl-transferase, EC 2.5.1.7
   UDP-N-acetylglucosamine + Phosphoenolpyruvate => Phosphate + UDP-N-acetylglucosamine enolpyruvate  (cytosol)
   Genes: MCX7951882.1 or MCX7950409.1

9. UDP-N-acetyl-D-glucosamine 4-epimerase, EC 5.1.3.2, 5.1.3.7
   UDP-N-acetylglucosamine => UDP-N-acetyl-D-galactosamine  (cytosol)